Cardiolipin Biosynthesis CL(18:1(9Z)/16:0/20:4(5Z,8Z,11Z,14Z)/22:5(4Z,7Z,10Z,13Z,16Z)) (SMP0214171)

Organism: Homo sapiens
Category: Metabolite Pathway / Metabolic

Summary:
Cardiolipin (CL) is an important component of the inner mitochondrial membrane where it constitutes about 20% of the total lipid composition. It is essential for the optimal function of numerous enzymes that are involved in mitochondrial energy metabolism (Wikipedia). Cardiolipin biosynthesis occurs mainly in the mitochondria, but there also exists an alternative synthesis route for CDP-diacylglycerol that takes place in the endoplasmic reticulum. This second route may supplement this pathway. All membrane-localized enzymes are coloured dark green in the image. First, dihydroxyacetone phosphate (or glycerone phosphate) from glycolysis is used by the cytosolic enzyme glycerol-3-phosphate dehydrogenase [NAD(+)] to synthesize sn-glycerol 3-phosphate. Second, the mitochondrial outer membrane enzyme glycerol-3-phosphate acyltransferase esterifies an acyl-group to the sn-1 position of sn-glycerol 3-phosphate to form 1-acyl-sn-glycerol 3-phosphate (lysophosphatidic acid or LPA). Third, the enzyme 1-acyl-sn-glycerol-3-phosphate acyltransferase converts LPA into phosphatidic acid (PA or 1,2-diacyl-sn-glycerol 3-phosphate) by esterifying an acyl-group to the sn-2 position of the glycerol backbone. PA is then transferred to the inner mitochondrial membrane to continue cardiolipin synthesis. Fourth, magnesium-dependent phosphatidate cytidylyltransferase catalyzes the conversion of PA into CDP-diacylglycerol. Fifth, CDP-diacylglycerol--glycerol-3-phosphate 3-phosphatidyltransferase synthesizes phosphatidylglycerophosphate (PGP). Sixth, phosphatidylglycerophosphatase and protein-tyrosine phosphatase dephosphorylates PGP to form phosphatidylglycerol (PG). Last, cardiolipin synthase catalyzes the synthesis of cardiolipin by transferring a phosphatidyl group from a second CDP-diacylglycerol to PG. It requires a divalent metal cation cofactor.

Proteins:
Glycerol-3-phosphate dehydrogenase [NAD(+)], cytoplasmic (GPD1, P21695); 1-Acyl-sn-glycerol-3-phosphate acyltransferase epsilon (AGPAT5, Q9NUQ2); Phosphatidate cytidylyltransferase 2 (CDS2, O95674); CDP-diacylglycerol--glycerol-3-phosphate 3-phosphatidyltransferase, mitochondrial (PGS1, Q32NB8); Phosphatidylglycerophosphatase and protein-tyrosine phosphatase 1 (PTPMT1, Q8WUK0); Cardiolipin synthase (CRLS1, Q9UJA2); Glycerol-3-phosphate acyltransferase

Genes in the diagram:
GPAM

Metabolites:
CDP-DG(18:1(9Z)/16:0); CDP-DG(20:4(5Z,8Z,11Z,14Z)/22:5(4Z,7Z,10Z,13Z,16Z)); Coenzyme A; Cytidine monophosphate; Cytidine triphosphate; Dihydroxyacetone phosphate; Glycerol 3-phosphate; Hydrogen Ion; LysoPA(18:1(9Z)/0:0); NAD; NADH; Oleoyl-CoA; PA(18:1(9Z)/16:0); PG(16:0/16:0); PGP(18:1(9Z)/16:0); Phosphate; Pyrophosphate; Water

Reactions among these elements:
1. Cytidine triphosphate + PA(18:1(9Z)/16:0) => Pyrophosphate + CDP-DG(18:1(9Z)/16:0); catalysed by Phosphatidate cytidylyltransferase 2 (CDS2)
2. Dihydroxyacetone phosphate + NADH => Glycerol 3-phosphate + NAD; catalysed by Glycerol-3-phosphate dehydrogenase [NAD(+)], cytoplasmic (GPD1)
3. CDP-DG(18:1(9Z)/16:0) + Glycerol 3-phosphate => PGP(18:1(9Z)/16:0) + Cytidine monophosphate; catalysed by CDP-diacylglycerol--glycerol-3-phosphate 3-phosphatidyltransferase, mitochondrial (PGS1)
4. Oleoyl-CoA + Glycerol 3-phosphate => Coenzyme A + LysoPA(18:1(9Z)/0:0); catalysed by Glycerol-3-phosphate acyltransferase (GPAM), glycerol-3-phosphate acyltransferase

References:
PMID 16678169, PMID 21173190, PMID 22409430, PMID 16460752, PMID 24549054, PMID 7772607, PMID 14702039, PMID 17974005